bin_024 (David-Lee86/min-com-choc): pyridoxal 5'-phosphate salvage I
Organism: an organism or community that the file does not name
6 reactions and 2 genes.

1. ATP:pyridoxal 5'-phosphotransferase (PNKIN-RXN)
   ATP + pyridoxine => H+ + ADP + pyridoxine 5'-phosphate  (cytosol)

2. Pyridoxine 5-phosphate:oxygen oxidoreductase (deaminating) (PNPOXI-RXN)
   dioxygen + pyridoxine 5'-phosphate => hydrogen peroxide + pyridoxal 5'-phosphate  (cytosol)
   Genes: bin_024_contig71_1041_1643_+

3. ATP:pyridoxal 5'-phosphotransferase (PYRAMKIN-RXN)
   ATP + pyridoxamine => H+ + ADP + pyridoxamine 5'-phosphate  (cytosol)

4. Pyridoxamine-5'-phosphate:oxygen oxidoreductase (deaminating) (PMPOXI-RXN)
   dioxygen + H2O + pyridoxamine 5'-phosphate => ammonium + hydrogen peroxide + pyridoxal 5'-phosphate  (cytosol)
   Genes: bin_024_contig71_1041_1643_+

5. Pyridoxine:NADP+ 4-oxidoreductase (PYRIDOXINE-4-DEHYDROGENASE-RXN)
   NADP+ + pyridoxine <=> H+ + NADPH + pyridoxal  (cytosol)
   Genes: bin_024_contig9_35446_36336_-

6. ATP:pyridoxal 5'-phosphotransferase (PYRIDOXKIN-RXN)
   pyridoxal + ATP => pyridoxal 5'-phosphate + H+ + ADP  (cytosol)

Genes: bin_024_contig71_1041_1643_+, bin_024_contig9_35446_36336_-